Transport, Inner Membrane in Shewanella loihica PV-4
Subsystem of KBase model GCF_000016065.1, a genome-scale metabolic model of Shewanella loihica PV-4. It holds 25 reactions and 21 genes.
The model file names no subsystems; reactions are grouped by the subsystem or pathway that their identifiers have in BiGG, VMH, KEGG or MetaCyc, so a group may be only a fragment of its pathway.

1. Cob(1)alamin transport via ABC system, EC 3.6.3.33
   H2O [cytosol] + ATP [cytosol] + Cbl [extracellular space] -> ADP [cytosol] + Phosphate [cytosol] + H+ [cytosol] + Cbl [cytosol]
   Genes: SHEW_RS03665 and SHEW_RS03700

2. D-glucosamine transport via PEP:Pyr PTS
   Phosphoenolpyruvate [cytosol] + GLUM [extracellular space] <-> Pyruvate [cytosol] + D-Glucosamine phosphate [cytosol]
   Genes: SHEW_RS09650

3. D-fructose transport via PEP:Pyr PTS
   Phosphoenolpyruvate [cytosol] + D-Fructose [extracellular space] <-> Pyruvate [cytosol] + D-fructose-1-phosphate [cytosol]
   Genes: SHEW_RS09650

4. mannitol transport via PEP:Pyr PTS
   Phosphoenolpyruvate [cytosol] + D-Mannitol [extracellular space] <-> Pyruvate [cytosol] + D-mannitol-1-phosphate [cytosol]
   Genes: SHEW_RS09650

5. maltose transport via PEP:Pyr PTS
   Phosphoenolpyruvate [cytosol] + Maltose [extracellular space] <-> Pyruvate [cytosol] + maltose-6-phosphate [cytosol]
   Genes: SHEW_RS09650

6. sucrose transport via PEP:Pyr PTS
   Phosphoenolpyruvate [cytosol] + Sucrose [extracellular space] <-> Pyruvate [cytosol] + 6-Phosphosucrose [cytosol]
   Genes: SHEW_RS09650

7. Galactitol transport via PEP:Pyr PTS
   Phosphoenolpyruvate [cytosol] + Dulcose [extracellular space] <-> Pyruvate [cytosol] + Galactitol 1-phosphate [cytosol]
   Genes: SHEW_RS09650

8. N-Acetyl-D-glucosamine transport via PEP:Pyr PTS
   Phosphoenolpyruvate [cytosol] + N-Acetyl-D-glucosamine [extracellular space] <-> Pyruvate [cytosol] + N-Acetyl-D-glucosamine 6-phosphate [cytosol]
   Genes: SHEW_RS09650

9. arbutin transport via PEP:Pyr PTS
   Phosphoenolpyruvate [cytosol] + Ursin [extracellular space] <-> Pyruvate [cytosol] + Arbutin-6P [cytosol]
   Genes: SHEW_RS09650

10. D-sorbitol transport via PEP:Pyr PTS
   Phosphoenolpyruvate [cytosol] + Sorbitol [extracellular space] <-> Pyruvate [cytosol] + Sorbitol 6-phosphate [cytosol]
   Genes: SHEW_RS09650

11. D-mannose transport via PEP:Pyr PTS
   Phosphoenolpyruvate [cytosol] + D-Mannose [extracellular space] <-> Pyruvate [cytosol] + D-mannose-6-phosphate [cytosol]
   Genes: SHEW_RS09650

12. D-glucose transport via PEP:Pyr PTS
   D-Glucose [extracellular space] + Phosphoenolpyruvate [cytosol] <-> Pyruvate [cytosol] + D-glucose-6-phosphate [cytosol]
   Genes: (SHEW_RS13665 and SHEW_RS09645) or (SHEW_RS09650 and SHEW_RS13665 and SHEW_RS09645)

13. trehalose transport via PEP:Pyr PTS
   Phosphoenolpyruvate [cytosol] + TRHL [extracellular space] <-> Pyruvate [cytosol] + Trehalose 6-phosphate [cytosol]
   Genes: SHEW_RS09650

14. Na+/glutamate symport
   L-Glutamate [extracellular space] + Na+ [extracellular space] <-> L-Glutamate [cytosol] + Na+ [cytosol]
   Genes: (SHEW_RS06310 and SHEW_RS03825) or (SHEW_RS16115 and SHEW_RS00515)

15. nonpolar-amino-acid-transporting ATPase, EC 3.6.3.22
   H2O [cytosol] + ATP [cytosol] + L-Leucine [extracellular space] -> ADP [cytosol] + Phosphate [cytosol] + H+ [cytosol] + L-Leucine [cytosol]
   Genes: SHEW_RS13490 or SHEW_RS13495 or SHEW_RS13500 or SHEW_RS13515 or SHEW_RS13505

16. ATP phosphohydrolase (taurine-importing), EC 3.6.3.36, 3.A.1.17.-
   H2O [cytosol] + ATP [cytosol] + Taurine [extracellular space] -> ADP [cytosol] + Phosphate [cytosol] + H+ [cytosol] + Taurine [cytosol]
   Genes: SHEW_RS11010

17. spermidine transport via ABC system, EC 3.6.3.31
   H2O [cytosol] + ATP [cytosol] + Spermidine [extracellular space] -> ADP [cytosol] + Phosphate [cytosol] + H+ [cytosol] + Spermidine [cytosol]
   Genes: SHEW_RS05015 and SHEW_RS05005 and SHEW_RS05010

18. putrescine transport via ABC system, EC 3.6.3.31
   H2O [cytosol] + ATP [cytosol] + Putrescine [extracellular space] -> ADP [cytosol] + Phosphate [cytosol] + H+ [cytosol] + Putrescine [cytosol]
   Genes: SHEW_RS05015 and SHEW_RS05005 and SHEW_RS05010

19. acetoacetate transport via proton symport
   H+ [extracellular space] + Acetoacetate [extracellular space] <-> H+ [cytosol] + Acetoacetate [cytosol]
   Genes: SHEW_RS15975

20. Butyrate transport via proton symport, reversible
   H+ [extracellular space] + Butyrate [extracellular space] <-> H+ [cytosol] + Butyrate [cytosol]
   Genes: SHEW_RS15975

21. formate transport in via proton symport
   Formate [extracellular space] + H+ [extracellular space] <-> Formate [cytosol] + H+ [cytosol]
   Genes: SHEW_RS12370

22. nonpolar-amino-acid-transporting ATPase, EC 3.6.3.22
   H2O [cytosol] + ATP [cytosol] + L-Isoleucine [extracellular space] -> ADP [cytosol] + Phosphate [cytosol] + H+ [cytosol] + L-Isoleucine [cytosol]
   Genes: SHEW_RS13490 or SHEW_RS13495 or SHEW_RS13500 or SHEW_RS13515 or SHEW_RS13505

23. ATP phosphohydrolase (polar-amino-acid-importing), EC 3.6.3.21, 7.4.2.1
   H2O [cytosol] + ATP [cytosol] + L-Glutamine [extracellular space] -> ADP [cytosol] + Phosphate [cytosol] + L-Glutamine [cytosol] + H+ [cytosol]
   Genes: SHEW_RS16390

24. nonpolar-amino-acid-transporting ATPase, EC 3.6.3.22
   H2O [cytosol] + ATP [cytosol] + L-Valine [extracellular space] -> ADP [cytosol] + Phosphate [cytosol] + H+ [cytosol] + L-Valine [cytosol]
   Genes: SHEW_RS13490 or SHEW_RS13495 or SHEW_RS13500 or SHEW_RS13515 or SHEW_RS13505

25. manganese transport in via proton symport, EC 2.A.55.-.-
   Mn2+ [extracellular space] + H+ [extracellular space] -> Mn2+ [cytosol] + H+ [cytosol]